L-methionine degradation II in an organism or community that the file does not name
Subsystem of B_thetaiotaomicron_VPI5482 (cumbof/muODE), a genome-scale metabolic model of an organism or community that the file does not name. It holds 5 reactions and 6 genes.

1. L-methionine methanethiol-lyase (deaminating;2-oxobutanoate-forming), EC 4.4.1.11
   H2O + L-Methionine => NH3 + MTTL + 2-Oxobutyrate  (cytosol)
   Genes: NC_004663_1_1971 or NC_004663_1_2446

2. Selenomethionine methanethiol-lyase (deaminating), EC 4.4.1.1, 4.4.1.28
   H2O + Selenomethionine <=> NH3 + 2-Oxobutyrate + Methaneselenol  (cytosol)
   Genes: NC_004663_1_1435 or NC_004663_1_1530 or NC_004663_1_1971 or NC_004663_1_2137 or NC_004663_1_2446 or NC_004663_1_4246

3. L-methionine methanethiol-lyase, EC 4.4.1.11
   L-Methionine <=> MTTL + 2-Aminobut-2-enoate  (cytosol)
   Genes: NC_004663_1_1971 or NC_004663_1_2446

4. 2-Aminobut-2-enoate aminohydrolase (spontaneous), EC 4.4.1.1, 4.4.1.28
   H2O + 2-Aminobut-2-enoate => NH3 + 2-Oxobutyrate  (cytosol)
   Genes: NC_004663_1_1435 or NC_004663_1_1530 or NC_004663_1_1971 or NC_004663_1_2137 or NC_004663_1_2446 or NC_004663_1_4246

5. 2-iminopropanoate deaminase, EC 3.5.99.10
   H2O + 2-iminiopropanoate => Pyruvate + NH3  (cytosol)

Genes: NC_004663_1_1971, NC_004663_1_2446, NC_004663_1_1435, NC_004663_1_1530, NC_004663_1_2137, NC_004663_1_4246